1496.16375.PATRIC.KEGGprot.bhi (csbl/cdifficile_diet_interactions): Nicotinate and nicotinamide metabolism
Organism: an organism or community that the file does not name
17 reactions and 19 genes.
The model file names no subsystems; reactions are grouped by the subsystem or pathway that their identifiers have in BiGG, VMH, KEGG or MetaCyc, so a group may be only a fragment of its pathway.
Identifiers like hdf:AArcSl_1053 are KEGG genes, often of other species, which seem to stand in for this genome's matching genes.

1. Maleamate Amidohydrolase (rxn02523_c), EC 3.5.1.107
   Maleate + NH3 <=> Maleamate + H2O  (cytosol)
   Genes: hdf:AArcSl_1053

2. Deamino-NAD+ nucleotidohydrolase (rxn02154_c), EC 3.6.1.22, 3.6.1.9
   Deamido-NAD + H2O <=> AMP + 2 H+ + Nicotinate ribonucleotide  (cytosol)
   Genes: bhu:bhn_I2652

3. Nicotinate D-ribonucleotide phosphohydrolase (rxn02400_c), EC 3.1.3.5
   Nicotinate ribonucleotide + H2O => Nicotinate D-ribonucleoside + Phosphate  (cytosol)
   Genes: orm:HTY61_18995 or paeh:H70357_07035 or cdf:CD630_25370 or caqu:CAQU_08040

4. Nicotinate D-ribonucleoside:orthophosphate ribosyltransferase (rxn01647_c), EC 2.4.2.1
   Nicotinate D-ribonucleoside + Phosphate <=> H+ + Niacin + Ribose 1-phosphate  (cytosol)
   Genes: cdc:CD196_1084 or ols:Olsu_1422

5. nicotinate:NADP+ 6-oxidoreductase (hydroxylating) (rxn01261_c), EC 1.17.1.5
   NADP + Niacin + H2O <=> NADPH + 6-Hydroxynicotinate + H+  (cytosol)
   Genes: dor:Desor_1381

6. Nicotinate Phosphoribosyltransferase (rxn31946_c), EC 2.4.2.11
   PPi + Nicotinate ribonucleotide <=> PRPP + Niacin  (cytosol)
   Genes: aaxa:NCTC10138_01451 or cdf:CD630_35430

7. Nicotinamidase (rxn38280_c), EC 3.5.1.19, 3.5.1.4
   H2O + Nicotinamide <=> NH3 + Niacin  (cytosol)
   Genes: fia:NA23_04480

8. N-Ribosylnicotinamide:orthophosphate ribosyltransferase (rxn01646_c), EC 2.4.2.1
   Phosphate + N-Ribosylnicotinamide <=> Nicotinamide + H+ + Ribose 1-phosphate  (cytosol)
   Genes: cdc:CD196_1084 or ols:Olsu_1422

9. Nicotinamide-D-ribonucleotide amidohydrolase (rxn01669_c), EC 3.5.1.42
   H2O + Nicotinamide ribonucleotide <=> NH3 + Nicotinate ribonucleotide  (cytosol)
   Genes: cdf:CD630_14090

10. NAD diphosphatase (rxn38181_c), EC 3.6.1.22, 3.6.1.9
   H2O + NAD => AMP + 2 H+ + Nicotinamide ribonucleotide  (cytosol)
   Genes: bhu:bhn_I2652

11. Nicotinamide ribonucleotide phosphohydrolase (rxn30860_c), EC 3.1.3.5
   Nicotinamide ribonucleotide + H2O <=> N-Ribosylnicotinamide + Phosphate  (cytosol)
   Genes: orm:HTY61_18995 or paeh:H70357_07035 or cdf:CD630_25370 or caqu:CAQU_08040

12. ATP:N-ribosylnicotinamide 5'-phosphotransferase (rxn01671_c), EC 2.7.1.22
   ATP + N-Ribosylnicotinamide <=> ADP + H+ + Nicotinamide ribonucleotide  (cytosol)
   Genes: smf:Smon_0517

13. N-ribosylnicotinamide ribohydrolase (rxn15165_c), EC 3.2.2.-, 3.2.2.1
   H2O + N-Ribosylnicotinamide => beta-D-Ribofuranose + H+ + Nicotinamide  (cytosol)
   Genes: cdf:CD630_16820

14. L-Aspartate Oxidase (rxn20003_c), EC 1.4.3.16
   O2 + L-Aspartate => H2O2 + Iminoaspartate  (cytosol)
   Genes: cdf:CD630_23710

15. Quinolinate Synthase (rxn20661_c), EC 2.5.1.72
   Iminoaspartate + Glycerone-phosphate => 2 H2O + Phosphate + H+ + Quinolinate  (cytosol)
   Genes: cdf:CD630_23720

16. Nad(+) Synthetase (rxn32216_c), EC 6.3.1.5, 6.3.5.1
   ATP + NH3 + Deamido-NAD => NAD + PPi + AMP + 2 H+  (cytosol)
   Genes: cdf:CD630_07940

17. Rxnbwi-19.X (rxn38696_c), EC 2.7.1.23
   ATP + NAD <=> NADP + ADP + H+  (cytosol)
   Genes: cdf:CD630_10490